Lactobacillus crispatus strain UMNLC2 (Tjmoutinho/Lactobacillus): D-Glutamine and D-glutamate metabolism
Organism: Lactobacillus crispatus
3 reactions and 3 genes.
The model file names no subsystems; reactions are grouped by the subsystem or pathway that their identifiers have in BiGG, VMH, KEGG or MetaCyc, so a group may be only a fragment of its pathway.

reaction | equation | compartment | EC | gene rule | PMID
glutamate racemase | L-Glutamate ⇌ D-Glutamate | cytosol | 5.1.1.3 | 47770__SBML_DOTBSBML_DOT__peg_._894 or 47770__SBML_DOTBSBML_DOT__peg_._11 | -
UDP-N-acetylmuramoyl-L-alanine:D-glutamate ligase(ADP-forming) | ATP + D-Glutamate + UDP-N-acetylmuramoyl-L-alanine → ADP + Phosphate + H+ + UDP-N-acetylmuramoyl-L-alanyl-D-glutamate | cytosol | 6.3.2.9 | 47770__SBML_DOTBSBML_DOT__peg_._57 | -
UDP-N-acetylmuramate:L-alanine ligase (ADP-forming) | ATP + L-Alanine + UDP-MurNAc → ADP + Phosphate + H+ + UDP-N-acetylmuramoyl-L-alanine | cytosol | 6.3.2.8 | - | -